A KEGG organism pathway
Organism: Escherichia coli O44:H18 042 (EAEC) (Prokaryotes > Bacteria > Enterobacteria > Escherichia)
The steps and any description are KEGG's general ones. This genome's genes are matched to them by orthology.

Reaction sequence 1:
Step 1: Phosphoenolpyruvate + D-Erythrose 4-phosphate => 2-Dehydro-3-deoxy-D-arabino-heptonate 7-phosphate. Phosphoenolpyruvate + D-Erythrose 4-phosphate + H2O <=> 2-Dehydro-3-deoxy-D-arabino-heptonate 7-phosphate + Orthophosphate (R01826, EC 2.5.1.54). Catalysed by 3-deoxy-7-phosphoheptulonate synthase: aroG (EC042_0774), aroH (EC042_1871), aroF (EC042_2801).
Step 2: 2-Dehydro-3-deoxy-D-arabino-heptonate 7-phosphate => 3-Dehydroquinate. 2-Dehydro-3-deoxy-D-arabino-heptonate 7-phosphate <=> 3-Dehydroquinate + Orthophosphate (R03083, EC 4.2.3.4). Catalysed by 3-dehydroquinate synthase: aroB (EC042_3650).
Step 3: 3-Dehydroquinate <=> 3-Dehydroshikimate. 3-Dehydroquinate <=> 3-Dehydroshikimate + H2O (R03084, EC 4.2.1.10). Catalysed by 3-dehydroquinate dehydratase I: aroD (EC042_1860).
Step 4: 3-Dehydroshikimate <=> Shikimate. Shikimate + NADP+ <=> 3-Dehydroshikimate + NADPH + H+ (R02413, EC 1.1.1.25, 1.1.1.282). Catalysed by shikimate dehydrogenase: aroE (EC042_3558); quinate/shikimate dehydrogenase: EC042_1859.
Step 5: Shikimate => Shikimate 3-phosphate. ATP + Shikimate <=> ADP + Shikimate 3-phosphate (R02412, EC 2.7.1.71). Catalysed by shikimate kinase: aroL (EC042_0421), aroK (EC042_3651).
Step 6: Shikimate 3-phosphate <=> 5-O-(1-Carboxyvinyl)-3-phosphoshikimate. Phosphoenolpyruvate + Shikimate 3-phosphate <=> Orthophosphate + 5-O-(1-Carboxyvinyl)-3-phosphoshikimate (R03460, EC 2.5.1.19). Catalysed by 3-phosphoshikimate 1-carboxyvinyltransferase: aroA (EC042_0998).
Step 7: 5-O-(1-Carboxyvinyl)-3-phosphoshikimate => Chorismate. 5-O-(1-Carboxyvinyl)-3-phosphoshikimate <=> Chorismate + Orthophosphate (R01714, EC 4.2.3.5). Catalysed by chorismate synthase: aroC (EC042_2570).

Reaction sequence 2:
Step 1: Chorismate => Anthranilate. Chorismate + Ammonia <=> Anthranilate + Pyruvate + H2O (R00985, EC 4.1.3.27). Catalysed by anthranilate synthase component I: trpE (EC042_1390); anthranilate synthase/phosphoribosyltransferase: trpD (EC042_1389). Alternatively: Chorismate + L-Glutamine <=> Anthranilate + Pyruvate + L-Glutamate (R00986, EC 4.1.3.27). Catalysed by anthranilate synthase component I: trpE; anthranilate synthase/phosphoribosyltransferase: trpD.
Step 2: Anthranilate <=> N-(5-Phospho-D-ribosyl)anthranilate. N-(5-Phospho-D-ribosyl)anthranilate + Diphosphate <=> Anthranilate + 5-Phospho-alpha-D-ribose 1-diphosphate (R01073, EC 2.4.2.18). Catalysed by anthranilate synthase/phosphoribosyltransferase: trpD.
Step 3: N-(5-Phospho-D-ribosyl)anthranilate <=> 1-(2-Carboxyphenylamino)-1-deoxy-D-ribulose 5-phosphate (R03509, EC 5.3.1.24). Catalysed by indole-3-glycerol phosphate synthase / phosphoribosylanthranilate isomerase: trpC (EC042_1388).
Step 4: 1-(2-Carboxyphenylamino)-1-deoxy-D-ribulose 5-phosphate <=> Indoleglycerol phosphate. 1-(2-Carboxyphenylamino)-1-deoxy-D-ribulose 5-phosphate <=> Indoleglycerol phosphate + CO2 + H2O (R03508, EC 4.1.1.48). Catalysed by indole-3-glycerol phosphate synthase / phosphoribosylanthranilate isomerase: trpC.
Step 5: Indoleglycerol phosphate <=> L-Tryptophan. L-Serine + Indoleglycerol phosphate <=> L-Tryptophan + D-Glyceraldehyde 3-phosphate + H2O (R02722, EC 4.2.1.20). Catalysed by tryptophan synthase alpha chain: trpA (EC042_1386); tryptophan synthase beta chain: trpB (EC042_1387).

Reaction sequence 3:
Step 1: Chorismate <=> Prephenate (R01715, EC 5.4.99.5). Catalysed by chorismate mutase / prephenate dehydratase: pheA (EC042_2799); chorismate mutase / prephenate dehydrogenase: tyrA (EC042_2800).
Step 2: Prephenate => Phenylpyruvate. Prephenate <=> Phenylpyruvate + H2O + CO2 (R01373, EC 4.2.1.51). Catalysed by chorismate mutase / prephenate dehydratase: pheA.
Step 3: Phenylpyruvate <=> L-Phenylalanine. L-Phenylalanine + 2-Oxoglutarate <=> Phenylpyruvate + L-Glutamate (R00694, EC 2.6.1.1, 2.6.1.57, 2.6.1.9). Catalysed by aspartate aminotransferase: aspC (EC042_1019); histidinol-phosphate aminotransferase: hisC (EC042_2264); aromatic-amino-acid transaminase: tyrB (EC042_4422).

Reaction sequence 4:
Step 1: Chorismate <=> Prephenate. Reaction R01715 (pheA, tyrA), as in step 1 of reaction sequence 3.
Step 2: Prephenate <=> 3-(4-Hydroxyphenyl)pyruvate. Prephenate + NAD+ <=> 3-(4-Hydroxyphenyl)pyruvate + CO2 + NADH + H+ (R01728, EC 1.3.1.12). Catalysed by chorismate mutase / prephenate dehydrogenase: tyrA.
Step 3: 3-(4-Hydroxyphenyl)pyruvate <=> L-Tyrosine. L-Tyrosine + 2-Oxoglutarate <=> 3-(4-Hydroxyphenyl)pyruvate + L-Glutamate (R00734, EC 2.6.1.1, 2.6.1.57, 2.6.1.9). Catalysed by aspartate aminotransferase: aspC; histidinol-phosphate aminotransferase: hisC; aromatic-amino-acid transaminase: tyrB.

Further reactions:
* Prephenate => L-Arogenate. Oxaloacetate + L-Arogenate <=> L-Aspartate + Prephenate (R01731, EC 2.6.1.57). Catalysed by aromatic-amino-acid transaminase: tyrB.
* L-Arogenate => L-Phenylalanine. L-Arogenate <=> L-Phenylalanine + H2O + CO2 (R00691, EC 4.2.1.51). Catalysed by chorismate mutase / prephenate dehydratase: pheA.
* Shikimate <=> 3-Dehydroshikimate. Shikimate + NAD+ <=> 3-Dehydroshikimate + NADH + H+ (R06847, EC 1.1.1.282). Catalysed by quinate/shikimate dehydrogenase: EC042_1859.
* Indoleglycerol phosphate <=> Indole. Indoleglycerol phosphate <=> Indole + D-Glyceraldehyde 3-phosphate (R02340, EC 4.2.1.20). Catalysed by tryptophan synthase alpha chain: trpA; tryptophan synthase beta chain: trpB.
* Indole => L-Tryptophan. L-Serine + Indole <=> L-Tryptophan + H2O (R00674, EC 4.2.1.20). Catalysed by tryptophan synthase alpha chain: trpA; tryptophan synthase beta chain: trpB.
* Quinate <=> 3-Dehydroquinate. Quinate + NAD+ <=> 3-Dehydroquinate + NADH + H+ (R01872, EC 1.1.1.282). Catalysed by quinate/shikimate dehydrogenase: EC042_1859.
* Quinate <=> 3-Dehydroquinate. Quinate + NADP+ <=> 3-Dehydroquinate + NADPH + H+ (R06846, EC 1.1.1.282). Catalysed by quinate/shikimate dehydrogenase: EC042_1859.

Compounds on the reference map, across all species:
Phosphoenolpyruvate; L-Tryptophan; L-Phenylalanine; L-Tyrosine; Anthranilate; 5-Phospho-alpha-D-ribose 1-diphosphate; Phenylpyruvate; 3,4-Dihydroxybenzoate; Chorismate; Prephenate; D-Erythrose 4-phosphate; Quinate; D-Fructose 1,6-bisphosphate; L-Aspartate 4-semialdehyde; Indole; Shikimate; 3-Hydroxybenzoate; L-Arogenate; 3-Dehydroquinate; D-Fructose 1-phosphate; 3-(4-Hydroxyphenyl)pyruvate; 5-O-(1-Carboxyvinyl)-3-phosphoshikimate; 1-(2-Carboxyphenylamino)-1-deoxy-D-ribulose 5-phosphate; 3-Dehydroshikimate; Shikimate 3-phosphate; Indoleglycerol phosphate; N-(5-Phospho-D-ribosyl)anthranilate; 2-Dehydro-3-deoxy-D-arabino-heptonate 7-phosphate; 6-Deoxy-5-ketofructose 1-phosphate; 2-Amino-3,7-dideoxy-D-threo-hept-6-ulosonic acid; L-Homophenylalanine; 2-Oxo-4-phenylbutyric acid; 2-Benzylmalic acid; 3-Benzylmalic acid; (4R,5R)-4,5-Dihydroxycyclohexa-1(6),2-diene-1-carboxylate

The pathway described above: Phenylalanine, tyrosine and tryptophan biosynthesis - Escherichia coli O44:H18 042 (EAEC)
KEGG pathway elo00400
Class: Metabolism > Amino acid metabolism

Modules complete in this genome:
* Shikimate pathway, phosphoenolpyruvate + erythrose-4P => chorismate (M00022)
* Tryptophan biosynthesis, chorismate => tryptophan (M00023)
* Phenylalanine biosynthesis, chorismate => phenylpyruvate => phenylalanine (M00024)
* Tyrosine biosynthesis, chorismate => HPP => tyrosine (M00025)

Related pathways:
* Glycolysis / Gluconeogenesis; Pentose phosphate pathway; Ubiquinone and other terpenoid-quinone biosynthesis; Tyrosine metabolism; Phenylalanine metabolism; Benzoate degradation; Tryptophan metabolism; Carbon fixation by Calvin cycle; Folate biosynthesis; Biosynthesis of siderophore group nonribosomal peptides
